SRR9275069.asm1 (Gibbons-Lab/2021_microbiome_course_data): ATP-driven transport
Organism: an organism or community that the file does not name
12 reactions and 13 genes.
The model file names no subsystems; reactions are grouped by the subsystem or pathway that their identifiers have in BiGG, VMH, KEGG or MetaCyc, so a group may be only a fragment of its pathway.

- L-Arginine [extracellular space] + ATP [cytosol] + H2O [cytosol] => ADP [cytosol] + L-Arginine [cytosol] + H+ [cytosol] + Phosphate [cytosol]. L-arginine transport via ABC system (EC 3.6.3.21), encoded by k141_13_41 or k141_14_20 or k141_22_102 or k141_27_4 or (k141_22_102 and k141_27_5) or (k141_22_102 and k141_22_103 and k141_27_5). Rhea 29879, 29880; MetaNetX MNXR95952.
- L-Asparagine [extracellular space] + ATP [cytosol] + H2O [cytosol] => ADP [cytosol] + L-Asparagine [cytosol] + H+ [cytosol] + Phosphate [cytosol]. L-asparagine transport via ABC system, encoded by k141_13_41 or k141_14_20 or k141_22_102 or k141_27_4. MetaNetX MNXR96065.
- ATP [cytosol] + Glycine [extracellular space] + H2O [cytosol] => ADP [cytosol] + Glycine [cytosol] + H+ [cytosol] + Phosphate [cytosol]. Glycine transport via ABC system, encoded by k141_13_41 or k141_14_20 or k141_22_102 or k141_27_4. MetaNetX MNXR100367.
- ATP [cytosol] + H2O [cytosol] + L-Lysine [extracellular space] => ADP [cytosol] + H+ [cytosol] + L-Lysine [cytosol] + Phosphate [cytosol]. L-lysine transport via ABC system (EC 3.6.3.21), encoded by k141_13_41 or k141_13_44 or k141_14_20 or k141_22_102 or k141_27_4. Rhea 29887, 29888; MetaNetX MNXR101265.
- ATP [cytosol] + H2O [cytosol] + Sodium [extracellular space] => ADP [cytosol] + H+ [cytosol] + Sodium [cytosol] + Phosphate [cytosol]. NAabc, encoded by k141_50_32 or k141_52_47.
- ATP [cytosol] + H2O [cytosol] + Nitrate [extracellular space] => ADP [cytosol] + H+ [cytosol] + Nitrate [cytosol] + Phosphate [cytosol]. NO3abc, encoded by k141_13_68.
- ATP [cytosol] + H2O [cytosol] + L-Phenylalanine [extracellular space] => ADP [cytosol] + H+ [cytosol] + L-Phenylalanine [cytosol] + Phosphate [cytosol]. PHEabc, encoded by k141_13_41 or k141_14_20 or k141_22_102 or k141_27_4.
- ATP [cytosol] + H2O [cytosol] + Raffinose [extracellular space] => ADP [cytosol] + H+ [cytosol] + Phosphate [cytosol] + Raffinose [cytosol]. Raffinose transport via ABC system (import), encoded by k141_37_9. MetaNetX MNXR103417.
- ATP [cytosol] + H2O [cytosol] + L-Serine [extracellular space] => ADP [cytosol] + H+ [cytosol] + Phosphate [cytosol] + L-Serine [cytosol]. L-serine transport via ABC system, encoded by k141_13_41 or k141_14_20 or k141_22_102 or k141_27_4. MetaNetX MNXR104351.
- ATP [cytosol] + H2O [cytosol] + L-Threonine [extracellular space] => ADP [cytosol] + H+ [cytosol] + Phosphate [cytosol] + L-Threonine [cytosol]. L-threonine transport via ABC system, encoded by k141_13_41 or k141_14_20 or k141_22_102 or k141_27_4 or (k141_48_150 and k141_48_151). MetaNetX MNXR104849.
- ATP [cytosol] + H2O [cytosol] + L-Tryptophan [extracellular space] => ADP [cytosol] + H+ [cytosol] + Phosphate [cytosol] + L-Tryptophan [cytosol]. TRPabc, encoded by k141_13_41 or k141_14_20 or k141_22_102 or k141_27_4.
- ATP [cytosol] + H2O [cytosol] + L-Tyrosine [extracellular space] => ADP [cytosol] + H+ [cytosol] + Phosphate [cytosol] + L-Tyrosine [cytosol]. TYRabc, encoded by k141_13_41 or k141_14_20 or k141_22_102 or k141_27_4.

Genes: k141_13_41, k141_14_20, k141_22_102, k141_27_4, k141_27_5, k141_22_103, k141_13_44, k141_50_32, k141_52_47, k141_13_68, k141_37_9, k141_48_150, k141_48_151